One subsystem of Lactobacillus salivarius strain KLW003 (Tjmoutinho/Lactobacillus), a genome-scale metabolic model of Ligilactobacillus salivarius: 3 reactions and 2 genes.
The model file names no subsystems; reactions are grouped by the subsystem or pathway that their identifiers have in BiGG, VMH, KEGG or MetaCyc, so a group may be only a fragment of its pathway.

reaction | equation | compartment | EC | gene rule | PMID
1D-myo-Inositol 1-phosphate phosphohydrolase | H2O + Inositol 1-phosphate => Phosphate + L-Inositol | cytosol | 3.1.3.25 | 1624__SBML_DOT^SBML_DOT__peg_._1075 | -
1D-myo-Inositol 4-phosphate phosphohydrolase | H2O + Inositol 4-phosphate => Phosphate + L-Inositol | cytosol | 3.1.3.25 | 1624__SBML_DOT^SBML_DOT__peg_._1075 | -
2,4,6/3,5-Pentahydroxycyclohexanone hydro-lyase | 2-Inosose => H2O + DKDI | cytosol | 4.2.1.44 | 1624__SBML_DOT^SBML_DOT__peg_._2328 | -

Subsystem: Inositol phosphate metabolism